Methane metabolism in Phocaeicola vulgatus
Subsystem of 821.4637 (emmamglass/ProbioticsAndWomensHealth), a genome-scale metabolic model of Phocaeicola vulgatus. It holds 9 reactions and 16 genes.
The model file names no subsystems; reactions are grouped by the subsystem or pathway that their identifiers have in BiGG, VMH, KEGG or MetaCyc, so a group may be only a fragment of its pathway.
Identifiers like bdo:EL88_10345 are KEGG genes, often of other species, which seem to stand in for this genome's matching genes.

reaction | equation | compartment | EC | gene rule | PMID
Hydrogen:Coenzyme F420 Oxidoreductase | Coenzyme F420 + H+ + H2 <=> Reduced coenzyme F420 | cytosol | 1.12.98.1 | bdo:EL88_10345 or mwo:MWSIV6_0735 or ffo:FFONT_0644 | -
Fructose-Bisphosphate Aldolase, Putative | Glycerone-phosphate + Glyceraldehyde3-phosphate <=> D-fructose-1,6-bisphosphate | cytosol | 4.1.2.13 | bvu:BVU_1894 or bvu:BVU_1671 | -
Phosphofructokinase | ATP + D-fructose-6-phosphate <=> ADP + H+ + D-fructose-1,6-bisphosphate | cytosol | 2.7.1.11 | bvu:BVU_1040 or bvu:BVU_1935 or bvu:BVU_1971 | -
Fructose-1,6-Bisphosphatase, Putative / D-Fructose-1,6-Bisphosphate 1-Phosphohydrolase, Putative / Fbpase, Putative | H2O + D-fructose-1,6-bisphosphate <=> Phosphate + D-fructose-6-phosphate | cytosol | 3.1.3.11 | bvu:BVU_2901 | -
5,10-methylenetetrahydromethanopterin:glycine hydroxymethyltransferase | H4MPT + L-Serine <=> 5,10-Methylenetetrahydromethanopterin + H2O + Glycine | cytosol | 2.1.2.-, 2.1.2.1 | aji:C0Z10_10315 or bvu:BVU_3341 | -
S-FORMYLGLUTATHIONE-HYDROLASE-RXN | S-Formylglutathione + H2O <=> GSH + Formate + H+ | cytosol | 3.1.2.12 | pgi:PG_0425 | -
Formate dehydrogenase (NADP+) | NADP + Formate => NADPH + CO2 | cytosol | 1.17.1.10, 1.2.1.43 | psel:GM415_12865 | -
Coenzyme B:coenzyme M:methanophenazine oxidoreductase | CoM-S-S-CoB + Dihydromethanophenazine <=> HTP + Methanophenazine + CoM | cytosol | 1.8.98.1 | sted:SPTER_30050 | -
carbon-monoxide,water:ferredoxin oxidoreductase | CO2 + 3 H+ + Reducedferredoxin <=> H2O + CO + Oxidizedferredoxin | cytosol | 1.2.7.4 | mfs:MFS40622_0479 or csr:Cspa_c21130 | -